Purine metabolism in Gardnerella vaginalis 1500E
Subsystem of 698957.3 (emmamglass/Gardnerella_Pangenome), a genome-scale metabolic model of Gardnerella vaginalis 1500E. It holds 67 reactions and 70 genes.
The model file names no subsystems; reactions are grouped by the subsystem or pathway that their identifiers have in BiGG, VMH, KEGG or MetaCyc, so a group may be only a fragment of its pathway.
Identifiers like noy:EXE57_16890 are KEGG genes, often of other species, which seem to stand in for this genome's matching genes.

1. APS:ATP adenylyltransferase, EC 2.7.7.53
   APS + ATP => Sulfate + AppppA + H+  (cytosol)
   Genes: noy:EXE57_16890

2. P1,P4-Bis(5'-Adenosyl)-Tetraphosphate Adenylohydrolase, EC 3.6.1.17, 3.6.1.61
   H2O + AppppA <=> ATP + AMP + H+  (cytosol)
   Genes: pas:Pars_2202

3. ADP:ATP adenylyltransferase, EC 2.7.7.53
   ATP + ADP => Phosphate + H+ + AppppA  (cytosol)
   Genes: noy:EXE57_16890

4. 2'-Deoxyguanosine 5'-diphosphate:oxidized-thioredoxin, EC 1.17.4.1
   GDP + trdrd <=> dGDP + H2O + trdox  (cytosol)
   Genes: jpo:G7058_09485 or kcr:Kcr_0134 or gva:HMPREF0424_0176 or gvh:HMPREF9231_0189

5. Dgmp Phosphotransferase, EC 2.7.4.12, 2.7.4.8
   ATP + H+ + dGMP <=> ADP + dGDP  (cytosol)
   Genes: gva:HMPREF0424_0915

6. dATP:pyruvate O2-phosphotransferase, EC 2.7.1.40
   Phosphoenolpyruvate + H+ + dGDP <=> Pyruvate + dGTP  (cytosol)
   Genes: gva:HMPREF0424_0607

7. GTP:pyruvate 2-O-phosphotransferase, EC 2.7.1.40
   GDP + Phosphoenolpyruvate + H+ <=> Pyruvate + GTP  (cytosol)
   Genes: gva:HMPREF0424_0607

8. dATP:pyruvate 2-O-phosphotransferase, EC 2.7.1.40
   Phosphoenolpyruvate + H+ + dADP <=> Pyruvate + dATP  (cytosol)
   Genes: gva:HMPREF0424_0607

9. 2'-Deoxyguanosine 5'-triphosphate diphosphohydrolase, EC 3.6.1.-, 3.6.1.19
   dGTP + H2O => dGMP + PPi + 2 H+  (cytosol)
   Genes: cst:CLOST_0588 or gva:HMPREF0424_0340

10. 2'-Deoxyguanosine 5'-monophosphate phosphohydrolase, EC 3.1.3.5
   H2O + dGMP => Phosphate + Deoxyguanosine  (cytosol)
   Genes: bana:BARAN1_0251

11. dGTP triphosphohydrolase, EC 3.1.5.1
   H2O + dGTP <=> Deoxyguanosine + Triphosphate + H+  (cytosol)
   Genes: gva:HMPREF0424_1051

12. 2'-Deoxyadenosine 5'-diphosphate:oxidized-thioredoxin, EC 1.17.4.1
   ADP + trdrd <=> dADP + H2O + trdox  (cytosol)
   Genes: jpo:G7058_09485 or kcr:Kcr_0134 or gva:HMPREF0424_0176 or gvh:HMPREF9231_0189

13. Atp:Damp Phosphotransferase, EC 2.7.4.11, 2.7.4.3
   dAMP + ATP + H+ <=> ADP + dADP  (cytosol)
   Genes: gva:HMPREF0424_0272

14. Gtp Diphosphokinase, EC 2.7.6.5
   GTP + ATP <=> Guanosine 5'-triphosphate,3'-diphosphate + AMP + 2 H+  (cytosol)
   Genes: gva:HMPREF0424_1091 or gvh:HMPREF9231_0300

15. Guanosine-5'-Triphosphate,3'-Diphosphate Pyrophosphatase, EC 3.6.1.11, 3.6.1.40
   H2O + Guanosine 5'-triphosphate,3'-diphosphate => Guanosine 3',5'-bis(diphosphate) + Phosphate + H+  (cytosol)
   Genes: gva:HMPREF0424_0667

16. AMP polynucleotidylexotransferase, EC 2.7.7.19, 2.7.7.48, 2.7.7.6
   PPi => ATP  (cytosol)
   Genes: gva:HMPREF0424_0277 or gva:HMPREF0424_1168 or gva:HMPREF0424_1169 or gva:HMPREF0424_0914

17. Gtp:Rna Guanylyltransferase (Dna-Directed), EC 2.7.7.48, 2.7.7.6
   PPi => GTP  (cytosol)
   Genes: gva:HMPREF0424_0277 or gva:HMPREF0424_1168 or gva:HMPREF0424_1169 or gva:HMPREF0424_0914

18. Adenylate Cyclase, Nucleus, EC 4.6.1.1
   ATP => cAMP + PPi + H+  (cytosol)
   Genes: ter:Tery_3412 or aba:Acid345_2395 or arp:NIES39_A07050 or same:SAMCFNEI73_pA0217

19. Guanylate Cyclase, Nucleus, EC 4.6.1.1, 4.6.1.2
   GTP => cGMP + PPi + H+  (cytosol)
   Genes: ter:Tery_3412 or aba:Acid345_2395 or arp:NIES39_A07050 or same:SAMCFNEI73_pA0217

20. 2'-Deoxyinosine-5'-triphosphate pyrophosphohydrolase, EC 3.6.1.-, 3.6.1.19
   dITP + H2O => dIMP + PPi + 2 H+  (cytosol)
   Genes: cst:CLOST_0588 or gva:HMPREF0424_0340

21. GTP diphosphohydrolase (diphosphate-forming), EC 3.6.1.19, 3.6.1.8
   H2O + GTP => PPi + 2 H+ + GMP  (cytosol)
   Genes: cst:CLOST_0588 or gva:HMPREF0424_0340

22. Guanylate Kinase, EC 2.7.4.8
   ATP + H+ + GMP <=> ADP + GDP  (cytosol)
   Genes: gva:HMPREF0424_0915

23. 5'-AMP nucleotidase, EC 3.1.3.5
   H2O + GMP <=> Phosphate + Guanosine  (cytosol)
   Genes: bana:BARAN1_0251

24. Guanosine ribohydrolase, EC 3.2.2.1
   Guanosine + H2O <=> Guanine + beta-D-Ribofuranose  (cytosol)
   Genes: gva:HMPREF0424_0577 or gvg:HMPREF0421_21146

25. Diphosphate 5-Phospho-Alpha-D-Ribosyltransferase, EC 2.4.2.22, 2.4.2.7, 2.4.2.8
   PRPP + Guanine => GMP + PPi + H+  (cytosol)
   Genes: gva:HMPREF0424_0364 or gva:HMPREF0424_1133 or gva:HMPREF0424_0834 or syf:Synpcc7942_2454

26. Guanine Deaminase, EC 3.5.4.3
   H2O + H+ + Guanine => NH3 + XAN  (cytosol)
   Genes: rru:Rru_A0650

27. RXN0-363, EC 3.2.2.1, 3.2.2.8
   Xanthosine + H2O <=> D-Ribose + XAN  (cytosol)
   Genes: gva:HMPREF0424_0577 or gvg:HMPREF0421_21146

28. Xmp:Pyrophosphate Phosphoribosyltransferase, EC 2.4.2.22, 2.4.2.8
   PRPP + XAN => XMP + PPi + H+  (cytosol)
   Genes: gva:HMPREF0424_0364 or gva:HMPREF0424_1133

29. IMP dehydrogenase, EC 1.1.1.205
   H2O + NAD + IMP <=> NADH + H+ + XMP  (cytosol)
   Genes: gvg:HMPREF0421_20943 or gva:HMPREF0424_0814

30. Gmp Synthetase, EC 6.3.4.1, 6.3.5.2
   ATP + NH3 + XMP => PPi + AMP + 3 H+ + GMP  (cytosol)
   Genes: gva:HMPREF0424_0626

31. GMP synthase, EC 6.3.5.2
   H2O + ATP + L-Glutamine + XMP => PPi + AMP + L-Glutamate + 3 H+ + GMP  (cytosol)
   Genes: gva:HMPREF0424_0626

32. Xanthosine 5'-Phosphate Phosphohydrolase, EC 3.1.3.5
   H2O + XMP => Phosphate + Xanthosine  (cytosol)
   Genes: bana:BARAN1_0251

33. Inosinase, EC 3.2.2.1, 3.2.2.2
   Inosine + H2O <=> HYXN + beta-D-Ribofuranose  (cytosol)
   Genes: gva:HMPREF0424_0577 or gvg:HMPREF0421_21146

34. Hypoxanthine Phosphoribosyltransferase, EC 2.4.2.8
   PRPP + HYXN => PPi + H+ + IMP  (cytosol)
   Genes: gva:HMPREF0424_1133

35. ADENYLOSUCCINATE-SYNTHASE-RXN, EC 6.3.4.4
   GTP + L-Aspartate + IMP => Adenylosuccinate + Phosphate + GDP + 2 H+  (cytosol)
   Genes: gva:HMPREF0424_0115

36. 6-N-(1,2-dicarboxyethyl)AMP AMP-lyase, EC 4.3.2.2
   Adenylosuccinate <=> AMP + Fumarate  (cytosol)
   Genes: gva:HMPREF0424_0707

37. 6-N-(1,2-Dicarboxyethyl)Amp Amp-Lyase, EC 4.3.2.2
   SAICAR <=> Fumarate + AICAR  (cytosol)
   Genes: gva:HMPREF0424_0707

38. 10-Formyltetrahydrofolate:5'-phosphoribosyl-5-amino-4-, EC 2.1.2.3
   10-Formyltetrahydrofolate + AICAR <=> FAICAR + Tetrahydrofolate  (cytosol)
   Genes: gva:HMPREF0424_0832

39. Phosphoribosylglycinamide Formyltransferase, EC 2.1.2.2
   10-Formyltetrahydrofolate + GAR <=> H+ + Tetrahydrofolate + N-Formyl-GAR  (cytosol)
   Genes: gva:HMPREF0424_1029

40. Phosphoribosylformylglycinamidine Synthase, EC 6.3.5.3
   H2O + ATP + L-Glutamine + N-Formyl-GAR => ADP + Phosphate + L-Glutamate + H+ + 5'-Phosphoribosylformylglycinamidine  (cytosol)
   Genes: gva:HMPREF0424_1031

41. Phosphoribosylformylglycinamidine Cyclo-Ligase, EC 6.3.3.1
   5'-Phosphoribosylformylglycinamidine + ATP <=> ADP + Phosphate + H+ + AIR  (cytosol)
   Genes: erm:EYR00_11420 or gva:HMPREF0424_1033

42. 5-Amino-1-(5-Phospho-D-Ribosyl)Imidazole:Carbon-Dioxide Ligase (Adp-Forming), EC 6.3.4.18
   ATP + H2CO3 + AIR => 5-phosphoribosyl-5-carboxyaminoimidazole + ADP + Phosphate + 2 H+  (cytosol)
   Genes: gva:HMPREF0424_1039

43. IMP 1,2-hydrolase (decyclizing), EC 2.1.2.3, 3.5.4.10
   FAICAR => H2O + IMP  (cytosol)
   Genes: gva:HMPREF0424_0832

44. 5'-AMP nucleotidase, EC 3.1.3.5, 3.1.3.99
   H2O + IMP <=> Phosphate + Inosine  (cytosol)
   Genes: bana:BARAN1_0251

45. N-Ribosyladenine Ribohydrolase, EC 3.2.2.1, 3.2.2.7
   Adenosine + H2O <=> Adenine + beta-D-Ribofuranose  (cytosol)
   Genes: gva:HMPREF0424_0577 or gvg:HMPREF0421_21146

46. ADENPRIBOSYLTRAN-RXN, EC 2.4.2.7, 2.4.2.8
   PRPP + Adenine => PPi + AMP + H+  (cytosol)
   Genes: gva:HMPREF0424_1133 or gva:HMPREF0424_0834 or syf:Synpcc7942_2454

47. Amp Phosphoribohydrolase, EC 3.2.2.4
   H2O + AMP <=> alpha-D-Ribose 5-phosphate + Adenine  (cytosol)
   Genes: prag:EKN56_03970

48. Inosine 5'-triphosphate pyrophosphohydrolase, EC 3.6.1.-, 3.6.1.19, 3.6.1.8
   ITP + H2O => IMP + PPi + 2 H+  (cytosol)
   Genes: cst:CLOST_0588 or gva:HMPREF0424_0340

49. 1-(5'-Phosphoribosyl)-5-Amino-4-Imidazolecarboxamide:Pyrophosphate Phosphoribosyltransferase, EC 2.4.2.7
   5-Amino-4-imidazolecarboxyamide + PRPP => AICAR + PPi + H+  (cytosol)
   Genes: gva:HMPREF0424_0834 or syf:Synpcc7942_2454

50. 3.6.4.9-RXN, EC 3.6.1.15, 3.6.1.3, 3.6.1.5
   H2O + ATP => ADP + Phosphate + H+  (cytosol)
   Genes: saf:SULAZ_1426 or cki:Calkr_2296 or opr:Ocepr_0567 or sta:STHERM_c14920

51. Phosphoribosylaminoimidazole-Succinocarboxamide Synthetase, EC 6.3.2.6
   5'-Phosphoribosyl-4-carboxy-5-aminoimidazole + ATP + L-Aspartate => SAICAR + ADP + Phosphate + 2 H+  (cytosol)
   Genes: gva:HMPREF0424_1030

52. Deoxyadenosine 5'-Triphosphate:Dna Deoxynucleotidyltransferase (Dna-Directed), EC 2.7.7.7
   PPi => dATP  (cytosol)
   Genes: lsj:LSJ_0813c or gva:HMPREF0424_1114 or hho:HydHO_0530 or brm:Bmur_2247 or gva:HMPREF0424_1271 or gva:HMPREF0424_0617 or gva:HMPREF0424_0941 or sphd:HY78_02190 or gva:HMPREF0424_0468 or gvg:HMPREF0421_20779 or stek:AXG53_12625 or gva:HMPREF0424_0044 or gva:HMPREF0424_0126

53. Deoxyguanosine 5'-Triphosphate:Dna Deoxynucleotidyltransferase (Dna-Directed), EC 2.7.7.7
   PPi => dGTP  (cytosol)
   Genes: lsj:LSJ_0813c or gva:HMPREF0424_1114 or hho:HydHO_0530 or brm:Bmur_2247 or gva:HMPREF0424_1271 or gva:HMPREF0424_0617 or gva:HMPREF0424_0941 or sphd:HY78_02190 or gva:HMPREF0424_0468 or gvg:HMPREF0421_20779 or stek:AXG53_12625 or gva:HMPREF0424_0044 or gva:HMPREF0424_0126

54. Sulfate Adenylyltransferase, EC 2.7.7.4
   PPi + APS => ATP + Sulfate  (cytosol)
   Genes: rpd:RPD_1153 or abq:ABAZ39_06030 or rpe:RPE_1761 or gak:X907_0578 or pmob:HG718_01310

55. Adenylylsulfate Kinase, EC 2.7.1.25
   ATP + APS <=> 3-phosphoadenylylsulfate + ADP + H+  (cytosol)
   Genes: rpd:RPD_1153 or abq:ABAZ39_06030 or rpe:RPE_1761 or gak:X907_0578 or pmob:HG718_01310

56. P1,P4-Bis(5'-nucleosyl)-tetraphosphate nucleotidohydrolase, EC 3.6.1.17
   XppppX + H2O => H+ + XMP + XTP  (cytosol)
   Genes: pas:Pars_2202

57. XTP pyrophosphohydrolase, EC 3.6.1.-, 3.6.1.19, 3.6.1.66
   XTP + H2O => PPi + 2 H+ + XMP  (cytosol)
   Genes: cst:CLOST_0588 or gva:HMPREF0424_0340

58. Bis(5'-Nucleosyl)-Tetraphosphatase (Asymmetrical), EC 3.6.1.17
   GppppG + H2O => GTP + H+ + GMP  (cytosol)
   Genes: pas:Pars_2202

59. Glutamine Ribosylpyrophosphate 5-Phosphate Amidotransferase, EC 2.4.2.14
   H2O + L-Glutamine + PRPP => 5-Phosphoribosylamine + PPi + L-Glutamate + H+  (cytosol)
   Genes: gva:HMPREF0424_1032

60. Phosphoribosylglycinamide Synthetase, EC 6.3.4.13
   ATP + Glycine + 5-Phosphoribosylamine => ADP + Phosphate + H+ + GAR  (cytosol)
   Genes: gva:HMPREF0424_1034

61. Polyribonucleotide:Phosphate Guanylyltransferase, EC 2.7.7.8
   Phosphate => GDP  (cytosol)
   Genes: gva:HMPREF0424_0213

62. Polyribonucleotide:Phosphate Adenylyltransferase, EC 2.7.7.8
   Phosphate => ADP  (cytosol)
   Genes: gva:HMPREF0424_0213

63. Adenylokinase, EC 2.7.4.3
   ATP + AMP + H+ <=> 2 ADP  (cytosol)
   Genes: gva:HMPREF0424_0272

64. 5-carboxyamino-1-(5-phospho-D-ribosyl)imidazole carboxymutase, EC 5.4.99.18
   5'-Phosphoribosyl-4-carboxy-5-aminoimidazole => H+ + 5-phosphoribosyl-5-carboxyaminoimidazole  (cytosol)
   Genes: gva:HMPREF0424_1038

65. 5'-Nucleotidase, EC 3.1.3.5
   H2O + AMP => Phosphate + Adenosine  (cytosol)
   Genes: bana:BARAN1_0251

66. 2'-Deoxyadenosine 5'-monophosphate phosphohydrolase, EC 3.1.3.5
   H2O + dAMP => Deoxyadenosine + Phosphate  (cytosol)
   Genes: bana:BARAN1_0251

67. ATP:deoxyadenosine 5'-phosphotransferase, EC 2.7.1.76
   ATP + Deoxyadenosine <=> ADP + H+ + dAMP  (cytosol)